Exchange and demand reactions in an organism or community that the file does not name
Subsystem of iGC535_Phenol (cristalzucsd/Nitrosomonaseuropaea), a genome-scale metabolic model of an organism or community that the file does not name. It holds 109 reactions.

Boundary reactions, extracellular space, both ways: Bicarbonate; O2; Calcium; Chloride; Co2+; Copper; Fe2+; H+; H2O; Potassium; Magnesium; Manganese; Molybdate; Sodium; Ammonium; Phosphate; Sulfate; Zinc; Chlorobenzene.
Boundary reactions, extracellular space, leaves the system: Acetate; D-Alanine; D-Alanyl-D-alanine; Allantoin; L-Arabinose; L-Arginine; L-Asparagine; L-Aspartate; R R 2 3 Butanediol; Biotin; Butanol; Butyrate (n-C4:0); L-Citrulline; Carbon monoxide; CO2; Cytosine; L-Cysteine; Ethanol; Folate; Formate; D-Fructose; D-Galactose; D-Galactonate; D-Galacturonate; D-Glucose; D-Gluconate; D-Glucuronate; L-Glutamine; L-Glutamate; Glycine; Glycine betaine; Glycerol; Hydrogen; L-Histidine; L-Isoleucine; D-Lactate; L-Lactate; L-Leucine; L-Lysine; Maltose; Maltohexaose; Maltotriose; D-Mannose; L-Methionine; Two linked disacharide tetrapeptide and tripeptide murein units (uncrosslinked, middle of chain); Two linked disacharide tetrapeptide murein units (uncrosslinked, middle of chain); Two disacharide linked murein units, tetrapeptide corsslinked tetrapeptide (A2pm->D-ala) (middle of chain); Three disacharide linked murein units (tetrapeptide crosslinked tetrapeptide (A2pm->D-ala) & tetrapeptide corsslinked tetrapeptide (A2pm->D-ala)) (middle of chain); Two linked disacharide pentapeptide and tripeptide murein units (uncrosslinked, middle of chain); Two linked disacharide pentapeptide and tetrapeptide murein units (uncrosslinked, middle of chain); Two linked disacharide pentapeptide murein units (uncrosslinked, middle of chain); Three linked disacharide pentapeptide murein units (uncrosslinked, middle of chain); Two disacharide linked murein units, pentapeptide corsslinked tripeptide (A2pm->A2pm) (middle of chain); Two disacharide linked murein units, pentapeptide crosslinked tetrapeptide (A2pm->D-ala) (middle of chain); Three disacharide linked murein units (pentapeptide crosslinked tetrapeptide (A2pm->D-ala) tetrapeptide corsslinked tetrapeptide (A2pm->D-ala)) (middle of chain); Nitrite; Nitrate; L-Proline; Putrescine; Pyridoxine; Pyruvate; D-Ribose; Riboflavin; L-Rhamnose; D-Serine; L-Serine; Spermidine; Taurine; Thiamin; L-Tryptophan; Undecaprenyl-diphospho-N-acetylmuramoyl-(N-acetylglucosamine)-L-ala-D-glu-meso-2,6-diaminopimeloyl-D-ala-D-ala; Undecaprenyl diphosphate; Undecaprenyl phosphate; Uracil; L-Valine; Xanthine; D-Xylose; Methanol; Methane; Benzene; Hydroquinone; Toluene; Benzaldehyde; 4-Chlorophenol; Naphthalene; 2-Naphtol; 1-Naphtol; Nitric oxide; Nitrous oxide.
Boundary reactions, extracellular space, enters the system: Phenol.